Path2Models BMID000000142085: Phenylalanine metabolism
Organism: Salmonella enterica subsp. enterica serovar Heidelberg str. B182
11 reactions and 14 genes.
The model assigns no subsystems; reactions are grouped by the KEGG pathway of their KEGG reaction, so a group may be only a fragment of its pathway. Arrows are two-way because the pipeline did not curate directions.

reaction | equation | compartment | EC | gene rule | PMID
MNXR32168_i: L-Phenylalanine:2-oxoglutarate aminotransferase | 2-oxoglutarate + L-phenylalanine ⇌ keto-phenylpyruvate + L-glutamate | intracellular | 2.6.1.1, 2.6.1.24, 2.6.1.42, 2.6.1.5, 2.6.1.57, 2.6.1.58, 2.6.1.60, 2.6.1.7, 2.6.1.9 | SU5_0323 or SU5_02667 or MetaCyc_GH9O_2512_MONOMER or MetaCyc_GH9O_5222_MONOMER | -
MNXR59246_i: D-phenylalanine:acceptor oxidoreductase (deaminating) | H2O + D-phenylalanine zwitterion + an oxidized electron acceptor ⇌ NH4(+) + keto-phenylpyruvate + AH2 | intracellular | 1.4.99.1 | SU5_02407 | -
MNXR7121_i: L-phenylalanine:NAD+ oxidoreductase (deaminating) | H2O + NAD(+) + L-phenylalanine ⇌ H(+) + NADH(2-) + NH4(+) + keto-phenylpyruvate | intracellular | 1.4.1.20, 1.4.1.9 | SU5_02667 or SU5_0323 | -
MNXR353_i: acetaldehyde:NAD+ oxidoreductase (CoA-acetylating) | H(+) + NADH(2-) + acetyl-CoA(4-) ⇌ CoA + acetaldehyde + NAD(+) | intracellular | 1.2.1.10 | SU5_02356 or SU5_03064 or MetaCyc_GH9O_1491_MONOMER | -
MNXR60328_i: (S)-3-hydroxyacyl-CoA:NAD+ oxidoreductase | H(+) + NADH(2-) + 3-oxoadipyl-CoA(5-) ⇌ 3-hydroxyadipyl-CoA + NAD(+) | intracellular | 1.1.1.157, 1.1.1.35 | SU5_02983 or SU5_091 | -
MNXR60329_i: (3S)-3-hydroxyacyl-CoA hydro-lyase | H2O + 2,3-didehydroadipoyl-CoA ⇌ 3-hydroxyadipyl-CoA | intracellular | 4.2.1.17 | SU5_02983 or SU5_091 | -
MNXR15084_i: Phenylethylalcohol:NAD+ oxidoreductase | H(+) + NADH(2-) + phenylacetaldehyde ⇌ 2-phenylethanol + NAD(+) | intracellular | 1.1.1.1, 1.1.1.90 | MetaCyc_GH9O_1491_MONOMER or MetaCyc_GH9O_1728_MONOMER or MetaCyc_GH9O_2684_MONOMER | -
MNXR10200_i: L-Phenylalanine:oxygen oxidoreductase (deaminating) | H2O + dioxygen + L-phenylalanine ⇌ NH4(+) + keto-phenylpyruvate + hydrogen peroxide | intracellular | 1.4.3.2 | SU5_02667 or SU5_0323 | -
MNXR8072_i: L-phenylalanine:pyruvate aminotransferase | pyruvate + L-phenylalanine ⇌ keto-phenylpyruvate + L-alanine zwitterion | intracellular | 2.6.1.58 | SU5_02667 or SU5_0323 | -
MNXR59176_i: L-Phenylalanine:oxygen 2-oxidoreductase (decarboxylating) | dioxygen + L-phenylalanine ⇌ CO(2) + 2-phenylacetamide | intracellular | 1.11.1.21, 1.11.1.7 | SU5_0205 | -
MNXR209_i: Succinyl-CoA:acetyl-CoA C-acyltransferase | CoA + 3-oxoadipyl-CoA(5-) ⇌ acetyl-CoA(4-) + succinyl-CoA(5-) | intracellular | 2.3.1.-, 2.3.1.16, 2.3.1.174 | SU5_02984 | -